Porphyrin and chlorophyll metabolism in Saccharomyces cerevisiae S288C
Subsystem of Model Exported from COBRA Toolbox (hongzhonglu/yeast_GEM_multi_omics_analysis), a genome-scale metabolic model of Saccharomyces cerevisiae S288C. It holds 11 reactions and 19 genes.

1. 5-aminolevulinate synthase
   H+ + L-glycine + succinyl-CoA => 5-aminolevulinate + carbon dioxide + coenzyme A  (cytoplasm)
   Genes: HEM1

2. porphobilinogen synthase
   2 5-aminolevulinate => H+ + 2 H2O + porphobilinogen  (cytoplasm)
   Genes: HEM2

3. hydroxymethylbilane synthase
   H2O + 4 porphobilinogen => 4 ammonium + preuroporphyrinogen  (cytoplasm)
   Genes: HEM3

4. uroporphyrinogen-III synthase
   preuroporphyrinogen => H2O + uroporphyrinogen III  (cytoplasm)
   Genes: HEM4

5. uroporphyrinogen decarboxylase (uroporphyrinogen III)
   4 H+ + uroporphyrinogen III => 4 carbon dioxide + coproporphyrinogen III  (cytoplasm)
   Genes: HEM12

6. coproporphyrinogen oxidase (O2 required)
   coproporphyrinogen III + 2 H+ + oxygen => 2 carbon dioxide + 2 H2O + protoporphyrinogen  (cytoplasm)
   Genes: HEM13

7. protoporphyrinogen oxidase
   3 oxygen + 2 protoporphyrinogen => 6 H2O + 2 protoporphyrin  (cytoplasm)
   Genes: HEM14

8. ferrochelatase
   iron(2+) + protoporphyrin => ferroheme b + 2 H+  (cytoplasm)
   Genes: HEM15

9. Heme O synthase
   farnesyl diphosphate + ferroheme b + H2O => diphosphate + heme o  (cytoplasm)
   Genes: COX10

10. heme O monooxygenase
   heme o + NADH + oxygen => H2O + heme a + NAD  (cytoplasm)
   Genes: COX15 or (ARH1 and YAH1)

11. Fe(II):NADP+ oxidoreductase
   NADPH + 2 iron(3+) <=> H+ + 2 iron(2+) + NADP(+)  (cytoplasm)
   Genes: FRE8 or FRE2 or FRE1 or FRE4 or FRE7 or FRE3 or FRE5
   Note: added after new annotation (PR #142)